beta-Alanine metabolism - Cryptococcus deneoformans B-3501A
KEGG pathway cnb00410
Organism: Cryptococcus deneoformans B-3501A (Eukaryotes > Fungi > Basidiomycetes > Tremellomycetes)
Derived from the reference map by orthology, which does not show that the pathway is active here.
Class: Metabolism > Metabolism of other amino acids

[Malonate semialdehyde pathway, propanoyl-CoA => acetyl-CoA (module M00013, partly present)]
(1) Propanoyl-CoA <=> Propenoyl-CoA. Propanoyl-CoA + Oxygen <=> Propenoyl-CoA + Hydrogen peroxide (R12356, EC 1.3.3.6). Catalysed by acyl-CoA oxidase: CNBG4450.
(2) Propenoyl-CoA <=> 3-Hydroxypropionyl-CoA. 3-Hydroxypropionyl-CoA <=> Propenoyl-CoA + H2O (R03045, EC 4.2.1.17, 4.2.1.-). Catalysed by enoyl-CoA hydratase: CNBH0240; multifunctional beta-oxidation protein: CNBF2170.
(3) 3-Hydroxypropionyl-CoA <=> 3-Hydroxypropanoate. 3-Hydroxypropanoate + CoA <=> 3-Hydroxypropionyl-CoA + H2O (R03158, EC 3.1.2.4). Catalysed by 3-hydroxyisobutyryl-CoA hydrolase: CNBA2830.
(4) 3-Hydroxypropanoate <=> 3-Oxopropanoate. Reaction R01608. No gene is listed for this step.
(5) 3-Oxopropanoate => Acetyl-CoA. 3-Oxopropanoate + CoA + NAD+ <=> Acetyl-CoA + CO2 + NADH + H+ (R00705, EC 1.2.1.18, 1.2.1.27). Catalysed by malonate-semialdehyde dehydrogenase (acetylating) / methylmalonate-semialdehyde dehydrogenase: CNBH1870, CNBD4330. Alternatively: 3-Oxopropanoate + CoA + NADP+ <=> Acetyl-CoA + CO2 + NADPH + H+ (R00706, EC 1.2.1.18). Catalysed by malonate-semialdehyde dehydrogenase (acetylating) / methylmalonate-semialdehyde dehydrogenase: CNBH1870, CNBD4330.

[Further reactions]
* beta-Alanine <=> 3-Oxopropanoate. beta-Alanine + 2-Oxoglutarate <=> 3-Oxopropanoate + L-Glutamate (R00908, EC 2.6.1.19). Catalysed by 4-aminobutyrate aminotransferase: CNBC2490, CNBH0840; 4-aminobutyrate aminotransferase / (S)-3-amino-2-methylpropionate transaminase: CNBD4320, CNBE1800.
* beta-Alanine => Pantothenate. ATP + (R)-Pantoate + beta-Alanine <=> AMP + Diphosphate + Pantothenate (R02473, EC 6.3.2.1). Catalysed by pantoate--beta-alanine ligase: CNBD0730.
* L-Aspartate => beta-Alanine. L-Aspartate <=> beta-Alanine + CO2 (R00489, EC 4.1.1.15). Catalysed by glutamate decarboxylase: CNBI3070.
* 5,6-Dihydrouracil <=> 3-Ureidopropionate. 5,6-Dihydrouracil + H2O <=> 3-Ureidopropionate (R02269, EC 3.5.2.2). Catalysed by dihydropyrimidinase: CNBF3330.
* 3-Aminopropanal => beta-Alanine. 3-Aminopropanal + NAD+ + H2O <=> beta-Alanine + NADH + H+ (R00904, EC 1.2.1.3). Catalysed by aldehyde dehydrogenase (NAD+): CNBF0940, CNBI1750, CNBD4300, CNBM0220, CNBM0290; aldehyde dehydrogenase family 7 member A1: CNBA6940.
* 4-Aminobutyraldehyde => 4-Aminobutanoate. 4-Aminobutyraldehyde + NAD+ + H2O <=> 4-Aminobutanoate + NADH + H+ (R02549, EC 1.2.1.3). Catalysed by aldehyde dehydrogenase (NAD+): CNBF0940, CNBI1750, CNBD4300, CNBM0220, CNBM0290; aldehyde dehydrogenase family 7 member A1: CNBA6940.
* 1,3-Diaminopropane => 3-Aminopropanal. 1,3-Diaminopropane + Oxygen + H2O <=> 3-Aminopropanal + Ammonia + Hydrogen peroxide (R03139, EC 1.4.3.21). Catalysed by primary-amine oxidase: CNBG3680.
